E_lenta (cdanielmachado/carveme_paper): Histidine metabolism
Organism: an organism or community that the file does not name
10 reactions and 9 genes.
The model file names no subsystems; reactions are grouped by the subsystem or pathway that their identifiers have in BiGG, VMH, KEGG or MetaCyc, so a group may be only a fragment of its pathway.

1. Phosphoribosylpyrophosphate synthetase (PRPPS), EC 2.7.6.1
   ATP + Alpha-D-Ribose 5-phosphate <-> AMP + H+ + 5-Phospho-alpha-D-ribose 1-diphosphate  (cytosol)
   Genes: ACV56708_1

2. ATP phosphoribosyltransferase (ATPPRT), EC 2.4.2.17
   ATP + 5-Phospho-alpha-D-ribose 1-diphosphate -> Diphosphate + 1-(5-Phosphoribosyl)-ATP  (cytosol)
   Genes: ACV55049_1

3. Phosphoribosyl-ATP pyrophosphatase (PRATPP), EC 3.6.1.31
   H2O + 1-(5-Phosphoribosyl)-ATP -> H+ + Diphosphate + 1-(5-Phosphoribosyl)-AMP  (cytosol)
   Genes: ACV55056_1

4. Phosphoribosyl-AMP cyclohydrolase (PRAMPC), EC 3.5.4.19
   H2O + 1-(5-Phosphoribosyl)-AMP -> 1-(5-Phosphoribosyl)-5-[(5-phosphoribosylamino)methylideneamino]imidazole-4-carboxamide  (cytosol)
   Genes: ACV55056_1

5. 1-(5-phosphoribosyl)-5-[(5-phosphoribosylamino)methylideneamino)imidazole-4-carboxamide isomerase (PRMICI), EC 5.3.1.16
   1-(5-Phosphoribosyl)-5-[(5-phosphoribosylamino)methylideneamino]imidazole-4-carboxamide <-> 5-[(5-phospho-1-deoxyribulos-1-ylamino)methylideneamino]-1-(5-phosphoribosyl)imidazole-4-carboxamide  (cytosol)
   Genes: ACV55054_1

6. Imidazole-glycerol-3-phosphate synthase (IG3PS), EC 4.1.3.-
   L-Glutamine + 5-[(5-phospho-1-deoxyribulos-1-ylamino)methylideneamino]-1-(5-phosphoribosyl)imidazole-4-carboxamide -> 5-Amino-1-(5-Phospho-D-ribosyl)imidazole-4-carboxamide + D-erythro-1-(Imidazol-4-yl)glycerol 3-phosphate + L-Glutamate + H+  (cytosol)
   Genes: ACV55053_1 or ACV55055_1 or (ACV55053_1 and ACV55055_1)

7. Imidazoleglycerol-phosphate dehydratase (IGPDH), EC 4.2.1.19
   D-erythro-1-(Imidazol-4-yl)glycerol 3-phosphate -> H2O + 3-(Imidazol-4-yl)-2-oxopropyl phosphate  (cytosol)
   Genes: ACV55052_1

8. Histidinol-phosphate transaminase (HSTPT), EC 2.6.1.9
   L-Glutamate + 3-(Imidazol-4-yl)-2-oxopropyl phosphate -> 2-Oxoglutarate + L-Histidinol phosphate  (cytosol)
   Genes: ACV55051_1

9. Histidinol-phosphatase (HISTP), EC 3.1.3.15
   H2O + L-Histidinol phosphate -> L-Histidinol + Phosphate  (cytosol)

10. Histidinol dehydrogenase (HISTD), EC 1.1.1.23
   H2O + L-Histidinol + 2 Nicotinamide adenine dinucleotide -> 3 H+ + L-Histidine + 2 Nicotinamide adenine dinucleotide - reduced  (cytosol)
   Genes: ACV55050_1

Genes: ACV55049_1, ACV55050_1, ACV55051_1, ACV55053_1, ACV55055_1, ACV55052_1, ACV55056_1, ACV55054_1, ACV56708_1